Gut microbiome atlas model msp_0082c: Polyketide sugar unit biosynthesis
Organism: Providencia rettgeri 2 (metagenomic species pangenome msp_0082c)
4 reactions.
The model file names no subsystems; reactions are grouped by the subsystem or pathway that their identifiers have in BiGG, VMH, KEGG or MetaCyc, so a group may be only a fragment of its pathway.

reaction | equation | compartment | EC | gene rule | PMID
rxn01999: dTDP-4-amino-4,6-dideoxy-D-glucose:2-oxoglutarate aminotransferase | 2-Oxoglutarate + dTDP-4-amino-4,6-dideoxy-D-glucose -> L-Glutamate + dTDP-4-oxo-6-deoxy-D-glucose | cytosol | 2.6.1.33 | - | -
rxn04285 | 2-Oxoglutarate + dTDP-3-amino-3,6-dideoxy-D-glucose -> L-Glutamate + dTDP-3-oxo-6-deoxy-D-glucose | cytosol | 2.6.1.89 | - | -
rxn04288 | 2-Oxoglutarate + dTDP-3-amino-3,4,6-trideoxy-D-glucose -> L-Glutamate + dTDP-3-oxo-4,6-dideoxy-D-glucose | cytosol | 2.6.1.- | - | -
rxn14275: dTDP-4-oxo-2,6-dideoxy-D-glucose:NADP+ 3-oxidoreductase | NADPH + H+ + dTDP-3,4-dioxo-2,6-dideoxy-D-glucose <-> NADP + dTDP-4-oxo-2,6-dideoxy-D-glucose | cytosol | 1.1.1.- | - | -